Metabolic pathways - Kosakonia oryzae (part 6 of 10)
KEGG pathway kor01100
Organism: Kosakonia oryzae (Prokaryotes > Bacteria > Enterobacteria > Kosakonia)
Derived from the reference map by orthology, which does not show that the pathway is active here.

## Formaldehyde assimilation, serine pathway (module M00346, partly present)
2) L-Serine <=> Hydroxypyruvate. Reaction R00588. No gene is listed for this step.
3) Hydroxypyruvate <=> D-Glycerate. D-Glycerate + NAD+ <=> Hydroxypyruvate + NADH + H+ (R01388, EC 1.1.1.29, 1.1.1.81). Catalysed by glycerate dehydrogenase: AWR26_19710; glyoxylate/hydroxypyruvate/2-ketogluconate reductase: ghrB (AWR26_00830); glyoxylate/hydroxypyruvate reductase: ghrA (AWR26_15735).
4) D-Glycerate <=> 2-Phospho-D-glycerate. D-Glycerate + ATP <=> 2-Phospho-D-glycerate + ADP (R08572, EC 2.7.1.165). Catalysed by glycerate 2-kinase: garK (AWR26_02900), AWR26_20360.
5) 2-Phospho-D-glycerate <=> Phosphoenolpyruvate. Reaction R00658 (eno), as in step 9 of module M00001.
6) Phosphoenolpyruvate <=> Oxaloacetate. Reaction R00345 (ppc), as in step 3 of module M00173.
7) Oxaloacetate <=> (S)-Malate. Reaction R00342 (mdh), as in step 10 of module M00009.
8) (S)-Malate <=> L-Malyl-CoA. Reaction R01256. No gene is listed for this step.
9) L-Malyl-CoA <=> Glyoxylate. Reaction R00473. No gene is listed for this step.
10) Glyoxylate <=> Glycine. Reaction R00588. No gene is listed for this step.

## Purine degradation, xanthine => urea (module M00546, partly present)
1) Xanthine <=> Urate. Reaction R02103 or R02107. No gene is listed for this step.
2) Urate <=> 5-Hydroxyisourate. Urate + NADH + H+ + Oxygen <=> 5-Hydroxyisourate + NAD+ + H2O (R09514, EC 1.14.13.113). Catalysed by FAD-dependent urate hydroxylase: hpxO (AWR26_16100).
3) 5-Hydroxyisourate <=> 5-Hydroxy-2-oxo-4-ureido-2,5-dihydro-1H-imidazole-5-carboxylate. 5-Hydroxyisourate + H2O <=> 5-Hydroxy-2-oxo-4-ureido-2,5-dihydro-1H-imidazole-5-carboxylate (R06601, EC 3.5.2.17). Catalysed by 5-hydroxyisourate hydrolase: uraH (AWR26_16085).
4) 5-Hydroxy-2-oxo-4-ureido-2,5-dihydro-1H-imidazole-5-carboxylate <=> (S)-Allantoin. 5-Hydroxy-2-oxo-4-ureido-2,5-dihydro-1H-imidazole-5-carboxylate <=> (S)-Allantoin + CO2 (R06604, EC 4.1.1.97). Catalysed by 2-oxo-4-hydroxy-4-carboxy-5-ureidoimidazoline decarboxylase: uraD (AWR26_16090).
5) (S)-Allantoin <=> Allantoate. (S)-Allantoin + H2O <=> Allantoate (R02425, EC 3.5.2.5). Catalysed by allantoinase: puuE (AWR26_16060).
6) Allantoate <=> Urea. Reaction R02422. No gene is listed for this step.

## Ascorbate degradation, ascorbate => D-xylulose-5P (module M00550, partly present)
1) Ascorbate <=> L-Ascorbate 6-phosphate. Protein N(pi)-phospho-L-histidine + Ascorbate <=> Protein histidine + L-Ascorbate 6-phosphate (R07671, EC 2.7.1.194). Catalysed by ascorbate PTS system EIIA or EIIAB component: AWR26_08005; ascorbate PTS system EIIB component: AWR26_08010; ascorbate PTS system EIIC component: AWR26_08015.
2) L-Ascorbate 6-phosphate <=> 3-Dehydro-L-gulonate 6-phosphate. Reaction R07677. No gene is listed for this step.
3) 3-Dehydro-L-gulonate 6-phosphate <=> L-Xylulose 5-phosphate. 3-Dehydro-L-gulonate 6-phosphate + H+ <=> L-Xylulose 5-phosphate + CO2 (R07125, EC 4.1.1.85). Catalysed by 3-dehydro-L-gulonate-6-phosphate decarboxylase: ulaD (AWR26_18105).
4) L-Xylulose 5-phosphate <=> L-Ribulose 5-phosphate. L-Ribulose 5-phosphate <=> L-Xylulose 5-phosphate (R03244, EC 5.1.3.22). Catalysed by L-ribulose-5-phosphate 3-epimerase: AWR26_18100.
5) L-Ribulose 5-phosphate <=> D-Xylulose 5-phosphate (R05850, EC 5.1.3.4). Catalysed by L-ribulose-5-phosphate 4-epimerase: araD (AWR26_18095), araD (AWR26_21160).

## Cysteine biosynthesis, methionine => cysteine (module M00609, partly present)
1) L-Methionine <=> S-Adenosyl-L-methionine. Reaction R00177 (metK), as in step 1 of module M00034.
2) S-Adenosyl-L-methionine <=> S-Adenosyl-L-homocysteine. Reaction R10404. No gene is listed for this step.
3) S-Adenosyl-L-homocysteine <=> S-Ribosyl-L-homocysteine. S-Adenosyl-L-homocysteine + H2O <=> S-Ribosyl-L-homocysteine + Adenine (R00194, EC 3.2.2.9). Catalysed by adenosylhomocysteine nucleosidase: mtnN.
4) S-Ribosyl-L-homocysteine <=> L-Homocysteine. S-Ribosyl-L-homocysteine <=> (S)-4,5-Dihydroxypentane-2,3-dione + L-Homocysteine (R01291, EC 4.4.1.21). Catalysed by S-ribosylhomocysteine lyase: AWR26_03035, luxS (AWR26_05605).
5) L-Homocysteine <=> L-Cystathionine. Reaction R10305. No gene is listed for this step.
6) L-Cystathionine <=> L-Cysteine. Reaction R01001 (AWR26_04435), as in step 2 of module M00338.

## Lysine degradation, bacteria, L-lysine => succinate (module M00956, partly present)
1) L-Lysine <=> Cadaverine. L-Lysine <=> Cadaverine + CO2 (R00462, EC 4.1.1.18). Catalysed by lysine decarboxylase: AWR26_20590.
2) Cadaverine <=> 5-Aminopentanal. Cadaverine + 2-Oxoglutarate <=> 5-Aminopentanal + L-Glutamate (R12214, EC 2.6.1.82). Catalysed by putrescine aminotransferase: ygjG (AWR26_03090).
3) 5-Aminopentanal <=> 5-Aminopentanoate. 5-Aminopentanal + NAD+ + H2O <=> 5-Aminopentanoate + NADH + H+ (R12215, EC 1.2.1.19). Catalysed by aminobutyraldehyde dehydrogenase: patD (AWR26_12560).
4) 5-Aminopentanoate <=> 5-Oxopentanoate. Reaction R02274. No gene is listed for this step.
5) 5-Oxopentanoate <=> Glutarate. 5-Oxopentanoate + NAD+ + H2O <=> Glutarate + NADH + H+ (R02401, EC 1.2.1.20). Catalysed by succinate-semialdehyde dehydrogenase / glutarate-semialdehyde dehydrogenase: AWR26_02440, AWR26_15320, AWR26_21665.
6) Glutarate + 2-Oxoglutarate <=> (S)-2-Hydroxyglutarate + Succinate. Reaction R12216. No gene is listed for this step.
7) (S)-2-Hydroxyglutarate <=> 2-Oxoglutarate. Reaction R12217. No gene is listed for this step.

## Adenine ribonucleotide degradation, AMP => Urate (module M00958, partly present)
1) AMP <=> IMP. Reaction R00181. No gene is listed for this step.
2) IMP <=> Inosine. IMP + H2O <=> Inosine + Orthophosphate (R01126, EC 3.1.3.5, 3.1.3.-). Catalysed by 5'-nucleotidase: AWR26_17745; 5'/3'-nucleotidase: surE (AWR26_04780), surE (AWR26_08540); 5'-nucleotidase / UDP-sugar diphosphatase: AWR26_18960; GMP/IMP 5'-nucleotidase: yrfG (AWR26_01765).
3) From the substrate of step 1: AMP <=> Adenosine. AMP + H2O <=> Adenosine + Orthophosphate (R00183, EC 3.1.3.5). Catalysed by 5'-nucleotidase: AWR26_17745; 5'/3'-nucleotidase: surE; 5'-nucleotidase / UDP-sugar diphosphatase: AWR26_18960.
4) Adenosine <=> Inosine. Adenosine + H2O <=> Inosine + Ammonia (R01560, EC 3.5.4.4). Catalysed by adenosine deaminase: add (AWR26_13975); purine-nucleoside/S-methyl-5'-thioadenosine phosphorylase / adenosine deaminase: pgeF.
5) Inosine <=> Hypoxanthine. Inosine + Orthophosphate <=> Hypoxanthine + alpha-D-Ribose 1-phosphate (R01863, EC 2.4.2.1). Catalysed by purine-nucleoside phosphorylase: deoD (AWR26_21465); purine-nucleoside/S-methyl-5'-thioadenosine phosphorylase / adenosine deaminase: pgeF; purine/pyrimidine-nucleoside phosphorylase: ppnP (AWR26_19590).
6) Hypoxanthine <=> Xanthine. Reaction R01768 or R01769. No gene is listed for this step.
7) Xanthine <=> Urate. Reaction R02103 or R02107. No gene is listed for this step.

## GABA (gamma-Aminobutyrate) shunt (module M00027, partly present)
1) L-Glutamate <=> 4-Aminobutanoate. Reaction R00261. No gene is listed for this step.
2) 4-Aminobutanoate <=> Succinate semialdehyde. 4-Aminobutanoate + 2-Oxoglutarate <=> Succinate semialdehyde + L-Glutamate (R01648, EC 2.6.1.19). Catalysed by 4-aminobutyrate aminotransferase: AWR26_01510.
3) Succinate semialdehyde <=> Succinate. Succinate semialdehyde + NAD+ + H2O <=> Succinate + NADH + H+ (R00713, EC 1.2.1.16, 1.2.1.24). Catalysed by succinate-semialdehyde dehydrogenase / glutarate-semialdehyde dehydrogenase: AWR26_02440, AWR26_15320, AWR26_21665; succinate-semialdehyde dehydrogenase: sad (AWR26_13450). Alternatively: Succinate semialdehyde + NADP+ + H2O <=> Succinate + NADPH + H+ (R00714, EC 1.2.1.16, 1.2.1.79). Catalysed by succinate-semialdehyde dehydrogenase / glutarate-semialdehyde dehydrogenase: AWR26_02440, AWR26_15320, AWR26_21665; succinate-semialdehyde dehydrogenase: sad.

## C1-unit interconversion, prokaryotes (module M00140, partly present)
1) Tetrahydrofolate <=> 5,10-Methylenetetrahydrofolate. Reaction R00945 (glyA), as in step 1 of module M00346.
2) 5,10-Methylenetetrahydrofolate <=> 5,10-Methenyltetrahydrofolate. 5,10-Methylenetetrahydrofolate + NADP+ <=> 5,10-Methenyltetrahydrofolate + NADPH (R01220, EC 1.5.1.5). Catalysed by methylenetetrahydrofolate dehydrogenase (NADP+) / methenyltetrahydrofolate cyclohydrolase: folD (AWR26_18830).
3) 5,10-Methenyltetrahydrofolate <=> 10-Formyltetrahydrofolate. 5,10-Methenyltetrahydrofolate + H2O <=> 10-Formyltetrahydrofolate + H+ (R01655, EC 3.5.4.9). Catalysed by methylenetetrahydrofolate dehydrogenase (NADP+) / methenyltetrahydrofolate cyclohydrolase: folD.
4) 10-Formyltetrahydrofolate <=> Tetrahydrofolate. Reaction R00943. No gene is listed for this step.

## Isoleucine biosynthesis, pyruvate => 2-oxobutanoate (module M00535, partly present)
1) Pyruvate <=> (R)-2-Methylmalate. Reaction R07399. No gene is listed for this step.
2) (R)-2-Methylmalate <=> 2-Methylmaleate. (R)-2-Methylmalate <=> 2-Methylmaleate + H2O (R03896, EC 4.2.1.35). Catalysed by 3-isopropylmalate/(R)-2-methylmalate dehydratase large subunit: leuC; 3-isopropylmalate/(R)-2-methylmalate dehydratase small subunit: leuD.
3) 2-Methylmaleate <=> D-erythro-3-Methylmalate. 2-Methylmaleate + H2O <=> D-erythro-3-Methylmalate (R03898, EC 4.2.1.35). Catalysed by 3-isopropylmalate/(R)-2-methylmalate dehydratase large subunit: leuC; 3-isopropylmalate/(R)-2-methylmalate dehydratase small subunit: leuD.
4) D-erythro-3-Methylmalate <=> 2-Oxobutanoate. 2-Oxobutanoate + CO2 + NADH + H+ <=> D-erythro-3-Methylmalate + NAD+ (R00994, EC 1.1.1.85). Catalysed by 3-isopropylmalate dehydrogenase: leuB.

## Guanine ribonucleotide degradation, GMP => Urate (module M00959, partly present)
1) GMP <=> Guanosine. GMP + H2O <=> Guanosine + Orthophosphate (R01227, EC 3.1.3.5, 3.1.3.-). Catalysed by 5'-nucleotidase: AWR26_17745; 5'/3'-nucleotidase: surE; 5'-nucleotidase / UDP-sugar diphosphatase: AWR26_18960; GMP/IMP 5'-nucleotidase: yrfG.
2) Guanosine <=> Guanine. Guanosine + Orthophosphate <=> Guanine + alpha-D-Ribose 1-phosphate (R02147, EC 2.4.2.1). Catalysed by purine-nucleoside phosphorylase: deoD; purine-nucleoside/S-methyl-5'-thioadenosine phosphorylase / adenosine deaminase: pgeF; purine/pyrimidine-nucleoside phosphorylase: ppnP.
3) Guanine <=> Xanthine. Guanine + H2O <=> Xanthine + Ammonia (R01676, EC 3.5.4.3). Catalysed by guanine deaminase: guaD (AWR26_16080).
4) Xanthine <=> Urate. Reaction R02103 or R02107. No gene is listed for this step.

## Pectin degradation (module M00081, partly present)
1) Pectin <=> Pectate. Pectin + n H2O <=> n Methanol + Pectate (R02362, EC 3.1.1.11). Catalysed by pectinesterase: AWR26_17355.
2) Pectate <=> Digalacturonate. Pectate + H2O <=> Digalacturonate + Pectate (R02360, EC 3.2.1.15). Catalysed by polygalacturonase: AWR26_11435.
3) Digalacturonate <=> D-Galacturonate. Reaction R07413. No gene is listed for this step.

## GDP-DDmanHep biosynthesis, sedoheptulose-7P => GDP-DDmanHep (module M01028, partly present)
1) Sedoheptulose 7-phosphate <=> D-glycero-alpha-D-manno-Heptose 7-phosphate (R09769, EC 5.3.1.28). Catalysed by D-sedoheptulose 7-phosphate isomerase: lpcA.
2) D-glycero-alpha-D-manno-Heptose 7-phosphate <=> D-glycero-alpha-D-manno-Heptose 1,7-bisphosphate. Reaction R09770. No gene is listed for this step.
3) D-glycero-alpha-D-manno-Heptose 1,7-bisphosphate <=> D-glycero-alpha-D-manno-Heptose 1-phosphate. D-glycero-alpha-D-manno-Heptose 1,7-bisphosphate + H2O <=> D-glycero-alpha-D-manno-Heptose 1-phosphate + Orthophosphate (R09771, EC 3.1.3.83). Catalysed by D-glycero-D-manno-heptose 1,7-bisphosphate phosphatase: gmhB.
4) D-glycero-alpha-D-manno-Heptose 1-phosphate <=> GDP-D-glycero-alpha-D-manno-heptose. Reaction R09772. No gene is listed for this step.

## Further reactions
  3-Hydroxypropionyl-CoA <=> Propenoyl-CoA. 3-Hydroxypropionyl-CoA <=> Propenoyl-CoA + H2O (R03045, EC 4.2.1.17). Catalysed by 3-hydroxyacyl-CoA dehydrogenase / enoyl-CoA hydratase / 3-hydroxybutyryl-CoA epimerase: fadJ; 3-hydroxyacyl-CoA dehydrogenase / enoyl-CoA hydratase / 3-hydroxybutyryl-CoA epimerase / enoyl-CoA isomerase: fadB.
  Propenoyl-CoA <=> Propanoyl-CoA. Propanoyl-CoA + NADP+ <=> Propenoyl-CoA + NADPH + H+ (R00919, EC 1.3.1.-). Catalysed by acrylyl-CoA reductase (NADPH): AWR26_09455.
  (R)-Methylmalonyl-CoA <=> Succinyl-CoA (R00833, EC 5.4.99.2). Catalysed by methylmalonyl-CoA mutase: scpA (AWR26_18750).
  2-Hydroxymuconate <=> gamma-Oxalocrotonate (R03966, EC 5.3.2.6). Catalysed by 4-oxalocrotonate tautomerase: pptA (AWR26_12690).
  Acetaldehyde <=> Acetyl-CoA. Acetaldehyde + CoA + NAD+ <=> Acetyl-CoA + NADH + H+ (R00228, EC 1.2.1.10). Catalysed by acetaldehyde dehydrogenase / alcohol dehydrogenase: adhE (AWR26_11705).
  2-Hydroxy-5-methyl-cis,cis-muconate <=> 2-Oxo-5-methyl-cis-muconate (R05389, EC 5.3.2.6). Catalysed by 4-oxalocrotonate tautomerase: pptA.
  3-Oxo-OPC8-CoA <=> OPC6-CoA. OPC6-CoA + Acetyl-CoA <=> CoA + 3-Oxo-OPC8-CoA (R07891, EC 2.3.1.16). Catalysed by acetyl-CoA acyltransferase: fadI, fadA.
  3-Oxo-OPC6-CoA <=> OPC4-CoA. OPC4-CoA + Acetyl-CoA <=> CoA + 3-Oxo-OPC6-CoA (R07895, EC 2.3.1.16). Catalysed by acetyl-CoA acyltransferase: fadI, fadA.
  3-Oxo-OPC4-CoA <=> (+)-7-Isojasmonic acid CoA. (+)-7-Isojasmonic acid CoA + Acetyl-CoA <=> CoA + 3-Oxo-OPC4-CoA (R07899, EC 2.3.1.16). Catalysed by acetyl-CoA acyltransferase: fadI, fadA.
  2-Oxoglutarate + Acetyl-CoA <=> (R)-2-Hydroxybutane-1,2,4-tricarboxylate. Acetyl-CoA + H2O + 2-Oxoglutarate <=> (R)-2-Hydroxybutane-1,2,4-tricarboxylate + CoA (R00271, EC 2.3.3.14). Catalysed by homocitrate synthase NifV: nifV (AWR26_13330).
  Acetoacetyl-CoA <=> (R)-3-Hydroxybutanoyl-CoA. (R)-3-Hydroxybutanoyl-CoA + NADP+ <=> Acetoacetyl-CoA + NADPH + H+ (R01977, EC 1.1.1.36). Catalysed by acetoacetyl-CoA reductase: phbB (AWR26_00195).
  (R)-3-Hydroxybutanoyl-CoA <=> Crotonoyl-CoA. (R)-3-Hydroxybutanoyl-CoA <=> Crotonoyl-CoA + H2O (R03027, EC 4.2.1.55). Catalysed by 3-hydroxybutyryl-CoA dehydratase: AWR26_00185.
  2-Oxoglutarate <=> L-Glutamate. L-Glutamate + NADP+ + H2O <=> 2-Oxoglutarate + Ammonia + NADPH + H+ (R00248, EC 1.4.1.13, 1.4.1.4). Catalysed by glutamate dehydrogenase (NADP+): gdhA (AWR26_14910); glutamate synthase (NADPH) large chain: gltB (AWR26_02515); glutamate synthase (NADPH) small chain: AWR26_02510.
  trans-Anhydromevalonate 5-phosphate <=> Isopentenyl phosphate. trans-Anhydromevalonate 5-phosphate <=> Isopentenyl phosphate + CO2 (R12895, EC 4.1.1.126). Catalysed by flavin prenyltransferase: AWR26_04205, AWR26_04805, AWR26_07940.
  L-Lysine <=> D-Lysine (R00460, EC 5.1.1.10). Catalysed by amino-acid racemase: AWR26_04525.
  2-Oxoadipate <=> (R)-2-Hydroxyglutarate. 2-Oxoadipate + Oxygen <=> (R)-2-Hydroxyglutarate + CO2 (R13011, EC 1.13.11.93). Catalysed by 2-oxoadipate dioxygenase/decarboxylase: AWR26_12260.
  (R)-2-Hydroxyglutarate <=> 2-Oxoglutarate (R13036, EC 1.1.-.-). Catalysed by (R)-2-hydroxyglutarate dehydrogenase: AWR26_14295.
  2-Phosphoglycolate <=> Glycolate. 2-Phosphoglycolate + H2O <=> Glycolate + Orthophosphate (R01334, EC 3.1.3.18). Catalysed by phosphoglycolate phosphatase: gph (AWR26_01835).
  Hydroxypyruvate <=> D-Glycerate. D-Glycerate + NADP+ <=> Hydroxypyruvate + NADPH + H+ (R01392, EC 1.1.1.79, 1.1.1.81). Catalysed by glyoxylate/hydroxypyruvate/2-ketogluconate reductase: ghrB; glyoxylate/hydroxypyruvate reductase: ghrA.
  Uridine <=> alpha-D-Ribose 1-phosphate. Uridine + Orthophosphate <=> Uracil + alpha-D-Ribose 1-phosphate (R01876, EC 2.4.2.2, 2.4.2.3). Catalysed by uridine phosphorylase: udp (AWR26_24020); purine/pyrimidine-nucleoside phosphorylase: ppnP.
  D-Xylulose <=> D-Xylulose 5-phosphate. ATP + D-Xylulose <=> ADP + D-Xylulose 5-phosphate (R01639, EC 2.7.1.17). Catalysed by xylulokinase: xylB (AWR26_00740).
  (GlcNAc)4 (Man)3 (Asn)1 <=> (GlcNAc)5 (Man)3 (Asn)1. UDP-N-acetyl-D-glucosamine + G00015 <=> UDP + G00019 (R05986, EC 2.4.1.144). Catalysed by beta-1,4-mannosyl-glycoprotein beta-1,4-N-acetylglucosaminyltransferase: AWR26_25755.
  5-Carboxy-2-pentenoyl-CoA <=> (3S)-3-Hydroxyadipyl-CoA. 5-Carboxy-2-pentenoyl-CoA + H2O <=> (3S)-3-Hydroxyadipyl-CoA (R06942, EC 4.2.1.17). Catalysed by 3-hydroxyacyl-CoA dehydrogenase / enoyl-CoA hydratase / 3-hydroxybutyryl-CoA epimerase: fadJ; 3-hydroxyacyl-CoA dehydrogenase / enoyl-CoA hydratase / 3-hydroxybutyryl-CoA epimerase / enoyl-CoA isomerase: fadB.
  (3S)-3-Hydroxyadipyl-CoA <=> 3-Oxoadipyl-CoA. (3S)-3-Hydroxyadipyl-CoA + NAD+ <=> 3-Oxoadipyl-CoA + NADH + H+ (R06941, EC 1.1.1.157, 1.1.1.35). Catalysed by 3-hydroxybutyryl-CoA dehydrogenase: AWR26_03330; 3-hydroxyacyl-CoA dehydrogenase / enoyl-CoA hydratase / 3-hydroxybutyryl-CoA epimerase: fadJ; 3-hydroxyacyl-CoA dehydrogenase / enoyl-CoA hydratase / 3-hydroxybutyryl-CoA epimerase / enoyl-CoA isomerase: fadB.
  3-Oxoadipyl-CoA <=> Succinyl-CoA. Succinyl-CoA + Acetyl-CoA <=> CoA + 3-Oxoadipyl-CoA (R00829, EC 2.3.1.16). Catalysed by acetyl-CoA acyltransferase: fadI, fadA.
  3,4-Dihydroxy-L-phenylalanine <=> 4,5-seco-Dopa. 3,4-Dihydroxy-L-phenylalanine + Oxygen <=> 4,5-seco-Dopa (R08836, EC 1.13.11.-). Catalysed by 4,5-DOPA dioxygenase extradiol: ygiD (AWR26_03220).
  Coproporphyrin III <=> Fe-coproporphyrin III. Fe-coproporphyrin III + 2 H+ <=> Coproporphyrin III + Fe2+ (R11329, EC 4.99.1.9). Catalysed by protoporphyrin/coproporphyrin ferrochelatase: hemH.
  L-Leucine <=> 4-Methyl-2-oxopentanoate. L-Leucine + 2-Oxoglutarate <=> 4-Methyl-2-oxopentanoate + L-Glutamate (R01090, EC 2.6.1.42). Catalysed by branched-chain amino acid aminotransferase: ilvE.
  (S)-3-Hydroxy-3-methylglutaryl-CoA <=> Acetoacetate. (S)-3-Hydroxy-3-methylglutaryl-CoA <=> Acetyl-CoA + Acetoacetate (R01360, EC 4.1.3.4). Catalysed by hydroxymethylglutaryl-CoA lyase: AWR26_13055.
  Oxaloacetate <=> L-Aspartate. L-Aspartate + 2-Oxoglutarate <=> Oxaloacetate + L-Glutamate (R00355, EC 2.6.1.1). Catalysed by aspartate aminotransferase: AWR26_16345.
  Pyruvate <=> L-Alanine. L-Alanine + 2-Oxoglutarate <=> Pyruvate + L-Glutamate (R00258, EC 2.6.1.2). Catalysed by alanine-synthesizing transaminase: AWR26_08065.
  N-Acetyl-L-citrulline <=> L-Citrulline. N-Acetyl-L-citrulline + H2O <=> Acetate + L-Citrulline (R09107, EC 3.5.1.16). Catalysed by acetylornithine deacetylase: argE.
  Anthraniloyl-CoA <=> 2-Methylquinolin-4-ol. Anthraniloyl-CoA + 2 Malonyl-CoA <=> 2-Methylquinolin-4-ol + 3 CO2 + 3 CoA (R12049, EC 2.3.1.-). Catalysed by acyl carrier protein: AWR26_01405, AWR26_01410, acpP (AWR26_15470), AWR26_22030.
  Indoleglycerol phosphate <=> Indole. Indoleglycerol phosphate <=> Indole + D-Glyceraldehyde 3-phosphate (R02340, EC 4.2.1.20). Catalysed by tryptophan synthase alpha chain: trpA; tryptophan synthase beta chain: trpB.
  Nitrogen <=> Ammonia. 16 ATP + Nitrogen + 8 Reduced ferredoxin + 8 H+ + 16 H2O <=> 16 Orthophosphate + 16 ADP + 8 Oxidized ferredoxin + 2 Ammonia + Hydrogen (R05185, EC 1.18.6.1). Catalysed by nitrogenase delta subunit: anfG (AWR26_10970); nitrogenase molybdenum-iron protein alpha chain: anfD (AWR26_10965), nifD (AWR26_13285); nitrogenase iron protein NifH: AWR26_10960, nifH (AWR26_13280); nitrogenase molybdenum-iron protein beta chain: anfK (AWR26_10975), nifK (AWR26_13290).
  Acetate <=> Acetyl-CoA. ATP + Acetate + CoA <=> AMP + Diphosphate + Acetyl-CoA (R00235, EC 6.2.1.1). Catalysed by acetyl-CoA synthetase: acs (AWR26_23390).
  CO2 <=> Formate. CO2 + Hydrogen <=> Formate (R12754, EC 1.17.98.5). Catalysed by formate dehydrogenase (hydrogenase) / hydrogen-dependent carbon dioxide reductase: fdhF (AWR26_05415), fdhF (AWR26_23370).
  5,10-Methylenetetrahydrofolate <=> 5-Methyltetrahydrofolate. 5-Methyltetrahydrofolate + NAD+ <=> 5,10-Methylenetetrahydrofolate + NADH + H+ (R07168, EC 1.5.1.54). Catalysed by methylenetetrahydrofolate reductase (NADH): metF (AWR26_25585).
  Thiamin monophosphate <=> Thiamine. Thiamin monophosphate + H2O <=> Thiamine + Orthophosphate (R02135, EC 3.1.3.1, 3.1.3.100). Catalysed by alkaline phosphatase: phoA; ribosome biogenesis GTPase / thiamine phosphate phosphatase: rsgA (AWR26_22955).
  2-trans,6-trans-Farnesal <=> Farnesoic acid. 2-trans,6-trans-Farnesal + NAD+ + H2O <=> Farnesoic acid + NADH + H+ (R08146, EC 1.2.1.3). Catalysed by aldehyde dehydrogenase (NAD+): AWR26_13385.
  L-Threonine <=> 2-Oxobutanoate. L-Threonine <=> 2-Oxobutanoate + Ammonia (R00996, EC 4.3.1.19). Catalysed by threonine dehydratase: ilvA (AWR26_24300).
  (Gal)1 (GlcNAc)2 (S)1 <=> (Gal)1 (GlcNAc)1 (S)1. G13074 + H2O <=> G01391 + N-Acetyl-D-glucosamine (R07809, EC 3.2.1.52). Catalysed by hexosaminidase: AWR26_17710.
  (Gal)1 (GlcNAc)2 (S)2 <=> (Gal)1 (GlcNAc)1 (S)1. G13073 + H2O <=> G01391 + N-Acetyl-D-glucosamine 6-sulfate (R07810, EC 3.2.1.52). Catalysed by hexosaminidase: AWR26_17710.
  7,8-Dihydroneopterin 3'-triphosphate <=> 6-Pyruvoyltetrahydropterin. 7,8-Dihydroneopterin 3'-triphosphate <=> 6-Pyruvoyltetrahydropterin + Triphosphate (R04286, EC 4.2.3.12). Catalysed by 6-pyruvoyltetrahydropterin/6-carboxytetrahydropterin synthase: queD.
  L-Serine <=> O-Acetyl-L-serine. L-Serine + Acetyl-CoA <=> O-Acetyl-L-serine + CoA (R00586, EC 2.3.1.30). Catalysed by serine O-acetyltransferase: cysE (AWR26_00635).
  Ammonia <=> L-Glutamine. ATP + L-Glutamate + Ammonia <=> ADP + Orthophosphate + L-Glutamine (R00253, EC 6.3.1.2). Catalysed by glutamine synthetase: glnA (AWR26_25990).
  (2R)-O-Phospho-3-sulfolactate <=> (2R)-3-Sulfolactate. (2R)-O-Phospho-3-sulfolactate + H2O <=> (2R)-3-Sulfolactate + Orthophosphate (R05789, EC 3.1.3.71). Catalysed by 2-phosphosulfolactate phosphatase: AWR26_16780.
  (2R)-3-Sulfolactate <=> 3-Sulfopyruvate. (2R)-3-Sulfolactate + NAD+ <=> 3-Sulfopyruvate + NADH + H+ (R07136, EC 1.1.1.37). Catalysed by malate dehydrogenase: mdh.
  L-Aspartate 4-semialdehyde <=> L-2,4-Diaminobutanoate. L-Glutamate + L-Aspartate 4-semialdehyde <=> 2-Oxoglutarate + L-2,4-Diaminobutanoate (R06977, EC 2.6.1.76). Catalysed by diaminobutyrate-2-oxoglutarate transaminase: AWR26_13140.
  O-Phospho-L-homoserine <=> L-Threonine. O-Phospho-L-homoserine + H2O <=> L-Threonine + Orthophosphate (R01466, EC 4.2.3.1). Catalysed by threonine synthase: thrC (AWR26_21375).
  Reduced FMN <=> FMN. Reduced FMN + NAD+ <=> FMN + NADH + H+ (R05705, EC 1.5.1.41). Catalysed by NAD(P)H-flavin reductase: fre (AWR26_23965).
  1-Dephospho-KDO2-lipid A <=> 1-PEtN-KDO2-lipid A. Phosphatidylethanolamine + 1-Dephospho-KDO2-lipid A <=> Diacylglycerol + 1-PEtN-KDO2-lipid A (R12202, EC 2.7.8.43). Catalysed by lipid A ethanolaminephosphotransferase: eptA (AWR26_17290).
  L-Serine <=> Pyruvate. L-Serine <=> Pyruvate + Ammonia (R00220, EC 4.3.1.17, 4.3.1.19). Catalysed by L-serine dehydratase: sdaA (AWR26_10615), AWR26_20415; threonine dehydratase: ilvA.
  3-Aminopropanal <=> beta-Alanine. 3-Aminopropanal + NAD+ + H2O <=> beta-Alanine + NADH + H+ (R00904, EC 1.2.1.3). Catalysed by aldehyde dehydrogenase (NAD+): AWR26_13385.
  8-Amino-7-(carboxyamino)nonanoate <=> Dethiobiotin. 8-Amino-7-(carboxyamino)nonanoate + ATP <=> Dethiobiotin + ADP + Orthophosphate (R12934, EC 6.3.3.3). Catalysed by dethiobiotin synthetase: bioD.
  Decaprenol phosphate + UDP-N-acetyl-D-glucosamine <=> GlcNAc-pyrophosphoryldecaprenol. UDP-N-acetyl-D-glucosamine + Decaprenol phosphate <=> UMP + GlcNAc-pyrophosphoryldecaprenol (R12075, EC 2.7.8.35). Catalysed by UDP-GlcNAc:undecaprenyl-phosphate/decaprenyl-phosphate GlcNAc-1-phosphate transferase: wecA (AWR26_24255).
  S-Adenosyl-L-methionine <=> S-Adenosyl-L-homocysteine. S-Adenosyl-L-methionine + DNA cytosine <=> S-Adenosyl-L-homocysteine + 5-Methylcytosine in DNA (R04858, EC 2.1.1.37). Catalysed by DNA (cytosine-5)-methyltransferase 1: AWR26_05710.
  1D-myo-Inositol 3-phosphate <=> myo-Inositol. 1D-myo-Inositol 3-phosphate + H2O <=> myo-Inositol + Orthophosphate (R01187, EC 3.1.3.25). Catalysed by myo-inositol-1(or 4)-monophosphatase: suhB (AWR26_06705), AWR26_23560.
  Glycerone <=> Glycerone phosphate. ATP + Glycerone <=> ADP + Glycerone phosphate (R01011, EC 2.7.1.29). Catalysed by glycerone kinase: AWR26_22345.
  L-Arginine <=> Agmatine. L-Arginine <=> Agmatine + CO2 (R00566, EC 4.1.1.19). Catalysed by arginine decarboxylase: speA (AWR26_03995).
  N4-Acetylaminobutanal <=> 4-Acetamidobutanoate. N4-Acetylaminobutanal + NAD+ + H2O <=> 4-Acetamidobutanoate + NADH + H+ (R05050, EC 1.2.1.3). Catalysed by aldehyde dehydrogenase (NAD+): AWR26_13385.
  D-arabino-Hex-3-ulose 6-phosphate <=> D-Fructose 6-phosphate (R05339, EC 5.3.1.27). Catalysed by 6-phospho-3-hexuloisomerase: AWR26_05120.
  Serotonin <=> N-Acetylserotonin. Acetyl-CoA + Serotonin <=> CoA + N-Acetylserotonin (R02911, EC 2.3.1.87). Catalysed by aralkylamine N-acetyltransferase: AWR26_07085.
  6-Phospho-D-gluconate <=> 2-Dehydro-3-deoxy-6-phospho-D-gluconate. 6-Phospho-D-gluconate <=> 2-Dehydro-3-deoxy-6-phospho-D-gluconate + H2O (R02036, EC 4.2.1.12). Catalysed by phosphogluconate dehydratase: edd (AWR26_10365).
  (S)-Malate <=> Pyruvate + CO2. (S)-Malate + NADP+ <=> Pyruvate + CO2 + NADPH + H+ (R00216, EC 1.1.1.40). Catalysed by malate dehydrogenase (oxaloacetate-decarboxylating)(NADP+): maeB (AWR26_07120).
  sn-Glycerol 3-phosphate <=> 1-Acyl-sn-glycerol 3-phosphate. sn-Glycerol 3-phosphate + Acyl-CoA <=> 1-Acyl-sn-glycerol 3-phosphate + CoA (R00851, EC 2.3.1.15). Catalysed by glycerol-3-phosphate O-acyltransferase: plsB (AWR26_23725).
  1-Acyl-sn-glycerol 3-phosphate <=> Phosphatidate. Phosphatidate + CoA <=> 1-Acyl-sn-glycerol 3-phosphate + Acyl-CoA (R02241, EC 2.3.1.51). Catalysed by 1-acyl-sn-glycerol-3-phosphate acyltransferase: plsC (AWR26_03425).
  2,5-Dioxopentanoate <=> 2-Oxoglutarate. 2,5-Dioxopentanoate + NADP+ + H2O <=> 2-Oxoglutarate + NADPH + H+ (R00264, EC 1.2.1.3). Catalysed by aldehyde dehydrogenase (NAD+): AWR26_13385.
  (S)-1-Pyrroline-5-carboxylate <=> L-Proline. L-Proline + NAD+ <=> (S)-1-Pyrroline-5-carboxylate + NADH + H+ (R01248, EC 1.5.1.2). Catalysed by pyrroline-5-carboxylate reductase: AWR26_15150, proC.
  1,6-Anhydro-N-acetyl-beta-muramate <=> N-Acetylmuramic acid 6-phosphate. ATP + 1,6-Anhydro-N-acetyl-beta-muramate + H2O <=> ADP + N-Acetylmuramic acid 6-phosphate (R12755, EC 2.7.1.170). Catalysed by anhydro-N-acetylmuramic acid kinase: anmK (AWR26_14070).
  Prephenate <=> L-Arogenate. Oxaloacetate + L-Arogenate <=> L-Aspartate + Prephenate (R01731, EC 2.6.1.57). Catalysed by aromatic-amino-acid transaminase: AWR26_03045, tyrB.
  L-Ornithine <=> D-Ornithine (R00672, EC 5.1.1.10). Catalysed by amino-acid racemase: AWR26_04525.
  L-Arogenate <=> L-Phenylalanine. L-Arogenate <=> L-Phenylalanine + H2O + CO2 (R00691, EC 4.2.1.51). Catalysed by chorismate mutase / prephenate dehydratase: pheA.
  N-Acetyl-D-glucosamine <=> N-Acetyl-D-glucosamine 6-phosphate. ATP + N-Acetyl-D-glucosamine <=> ADP + N-Acetyl-D-glucosamine 6-phosphate (R01201, EC 2.7.1.59). Catalysed by N-acetylglucosamine kinase: nagK (AWR26_15345).
  L-Ornithine <=> Putrescine. L-Ornithine <=> Putrescine + CO2 (R00670, EC 4.1.1.17). Catalysed by ornithine decarboxylase: AWR26_03820.
  Nitrite <=> Ammonia. Ammonia + 3 NADP+ + 2 H2O <=> Nitrite + 3 NADPH + 3 H+ (R00789, EC 1.7.1.4). Catalysed by nitrite reductase [NAD(P)H]: nirD.
  UDP-glucuronate <=> UDP-D-galacturonate (R01385, EC 5.1.3.6). Catalysed by UDP-glucuronate 4-epimerase: AWR26_09080.
  Hexadecanoic acid <=> Palmitoyl-CoA. ATP + Hexadecanoic acid + CoA <=> AMP + Palmitoyl-CoA + Diphosphate (R01280, EC 6.2.1.3). Catalysed by long-chain-fatty-acid---CoA ligase: fadD (AWR26_10655).
  Ubiquinone + NADH + H+ => Ubiquinol + NAD+. Ubiquinone + NADH + H+ + 4 H+ <=> Ubiquinol + NAD+ + 4 H+ (R11945, EC 7.1.1.2). Catalysed by NADH-quinone oxidoreductase subunit A: nuoA (AWR26_08075); NADH-quinone oxidoreductase subunit B: nuoB (AWR26_08080); NADH-quinone oxidoreductase subunit E: nuoE (AWR26_08090); NADH-quinone oxidoreductase subunit F: nuoF (AWR26_08095); NADH-quinone oxidoreductase subunit G: nuoG (AWR26_08100); NADH-quinone oxidoreductase subunit H: nuoH (AWR26_08105); NADH-quinone oxidoreductase subunit I: nuoI (AWR26_08110); NADH-quinone oxidoreductase subunit J: nuoJ (AWR26_08115); NADH-quinone oxidoreductase subunit K: nuoK (AWR26_08120); NADH-quinone oxidoreductase subunit L: nuoL (AWR26_08125); NADH-quinone oxidoreductase subunit M: nuoM (AWR26_08130); NADH-quinone oxidoreductase subunit N: nuoN (AWR26_08135); NADH-quinone oxidoreductase subunit C/D: nuoC (AWR26_08085).
  D-Ribose 5-phosphate <=> 5-Phospho-alpha-D-ribose 1-diphosphate. ATP + D-Ribose 5-phosphate <=> AMP + 5-Phospho-alpha-D-ribose 1-diphosphate (R01049, EC 2.7.6.1). Catalysed by ribose-phosphate pyrophosphokinase: prs (AWR26_11525).
  2-Oxoadipate <=> Glutaryl-CoA. 2-Oxoadipate + CoA + NAD+ <=> Glutaryl-CoA + CO2 + NADH + H+ (R01933, EC 1.2.1.-). Catalysed by dihydrolipoyl dehydrogenase: lpdA; 2-oxoglutarate dehydrogenase E2 component (dihydrolipoamide succinyltransferase): odhB.
